AGORA2 Bacteroides sp HPS0048: Biotin metabolism
Organism: Bacteroides sp HPS0048
4 reactions and 8 genes.

- L-alanine + H+ + Pimeloyl-CoA <-> 8-Amino-7-oxononanoate + CO2 + CoA in the cytosol. 8-amino-7-oxononanoate synthase (EC 2.3.1.47), encoded by HMPREF1214_RS17160 or HMPREF1214_RS10830.
- 8-Amino-7-oxononanoate + S-Adenosyl-L-methionine <-> S-Adenosyl-4-methylthio-2-oxobutanoate + 7,8-Diaminononanoate in the cytosol. adenosylmethionine-8-amino-7-oxononanoate transaminase (EC 2.6.1.62), encoded by HMPREF1214_RS17165.
- ATP + CO2 + 7,8-Diaminononanoate -> ADP + Dethiobiotin + 3 H+ + phosphate in the cytosol. dethiobiotin synthase (EC 6.3.3.3), encoded by HMPREF1214_RS17145.
- Holocarboxylase (biotin covalent bound to Lys residue of apoC) + ATP + Bicarbonate -> ADP + Carboxybiotin-carboxyl-carrier protein + H+ + phosphate in the cytosol. biotin-carboxyl-carrier-protein:carbon-dioxide ligase (ADP-forming), encoded by (HMPREF1214_RS21775 or HMPREF1214_RS04165) and unknown gene and (HMPREF1214_RS04170 or HMPREF1214_RS21780) and unknown gene.

Genes: HMPREF1214_RS17165, HMPREF1214_RS17160, HMPREF1214_RS10830, HMPREF1214_RS21775, HMPREF1214_RS04165, HMPREF1214_RS04170, HMPREF1214_RS21780, HMPREF1214_RS17145